One subsystem of Path2Models BMID000000141270, a genome-scale metabolic model of Caulobacter crescentus (strain NA1000 / CB15N): 45 reactions and 64 genes.
The model assigns no subsystems; reactions are grouped by the KEGG pathway of their KEGG reaction, so a group may be only a fragment of its pathway. Arrows are two-way because the pipeline did not curate directions.

reaction | equation | compartment | EC | gene rule | PMID
GDP-L-fucose:NADP+ 4-oxidoreductase (3,5-epimerizing) | H(+) + GDP-4-dehydro-6-deoxy-alpha-D-mannose(2-) + NADPH <-> GDP-beta-L-fucose(2-) + NADP(+) | intracellular | 1.1.1.271 | fcl [CCNA_00471] or MetaCyc_CCNA_00471_MONOMER | -
UDP-N-acetylmuramate:NADP+ oxidoreductase | H(+) + UDP-N-acetyl-3-O-(1-carboxylatovinyl)-alpha-D-glucosamine + NADPH <-> NADP(+) + UDP-N-acetyl-alpha-D-muramate | intracellular | 1.1.1.158 | CCNA_02628 or MetaCyc_CCNA_02628_MONOMER | -
GDP-6-deoxy-D-mannose:NADP+ 4-oxidoreductase | H(+) + GDP-4-dehydro-6-deoxy-alpha-D-mannose(2-) + NADPH <-> GDP-6-deoxy-alpha-D-mannose + NADP(+) | intracellular | 1.1.1.187, 1.1.1.281 | MetaCyc_CCNA_00472_MONOMER or MetaCyc_CCNA_01062_MONOMER | -
GDP-6-deoxy-D-talose:NADP+ 4-oxidoreductase | H(+) + GDP-4-dehydro-6-deoxy-alpha-D-mannose(2-) + NADPH <-> GDP-6-deoxy-alpha-D-talose + NADP(+) | intracellular | 1.1.1.135, 1.1.1.187 | MetaCyc_CCNA_01062_MONOMER | -
UDP-N-acetylmuramate:NADP+ oxidoreductase | H(+) + NADH(2-) + UDP-N-acetyl-3-O-(1-carboxylatovinyl)-alpha-D-glucosamine <-> UDP-N-acetyl-alpha-D-muramate + NAD(+) | intracellular | 1.1.1.158 | CCNA_02628 | -
UDP-glucose:NAD+ 6-oxidoreductase | H2O + UDP-D-glucose(2-) + 2 NAD(+) <-> 3 H(+) + 2 NADH(2-) + UDP-alpha-D-glucuronate(3-) | intracellular | 1.1.1.22 | CCNA_02464 or CCNA_02465 or MetaCyc_CCNA_02464_MONOMER or MetaCyc_CCNA_02465_MONOMER | -
UDP-glucuronate 4-epimerase | UDP-alpha-D-galacturonate <-> UDP-alpha-D-glucuronate(3-) | intracellular | 5.1.3.6 | CCNA_02463 | -
GDP-mannose 4,6-hydro-lyase (GDP-4-dehydro-6-deoxy-D-mannose-forming) | H2O + GDP-4-dehydro-6-deoxy-alpha-D-mannose(2-) <-> GDP-alpha-D-mannose | intracellular | 4.2.1.47 | CCNA_00472 or CCNA_01062 or MetaCyc_CCNA_00472_MONOMER or MetaCyc_CCNA_01062_MONOMER | -
GTP:alpha-D-mannose-1-phosphate guanylyltransferase | H(+) + GTP + alpha-D-mannose 1-phosphate(2-) <-> diphosphate(3-) + GDP-alpha-D-mannose | intracellular | 2.7.7.13 | CCNA_03733 or MetaCyc_CCNA_03650_MONOMER | -
GDP:D-mannose-1-phosphate guanylyltransferase | H(+) + GDP-alpha-D-mannose + phosphate <-> H(+) + GDP(2-) + alpha-D-mannose 1-phosphate(2-) | intracellular | 2.7.7.22 | CCNA_03733 or MetaCyc_CCNA_03733_MONOMER | -
D-mannose 6-phosphate 1,6-phosphomutase | alpha-D-mannose 1-phosphate(2-) <-> D-mannopyranose 6-phosphate(2-) | intracellular | 5.4.2.8 | CCNA_02347 or MetaCyc_CCNA_00083_MONOMER or MetaCyc_CCNA_02347_MONOMER | -
Protein-N(pai)-phosphohistidine:sugar N(pai)-phosphotransferase | 2 H(+) + D-mannopyranose 6-phosphate(2-) + Protein histidine <-> D-mannopyranose + Protein N(pi)-phospho-L-histidine | intracellular | 2.7.1.69 | CCNA_00240 | -
Protein-N(pai)-phosphohistidine:sugar N(pai)-phosphotransferase | 2 H(+) + N-acetyl-D-glucosamine 6-phosphate + Protein histidine <-> N-acetyl-D-glucosamine + Protein N(pi)-phospho-L-histidine | intracellular | 2.7.1.69 | CCNA_00458 or CCNA_00572 | -
chitobiose N-acetylglucosaminohydrolase | N,N'-diacetylchitobiose + H2O <-> 2 N-acetyl-D-glucosamine | intracellular | 3.2.1.52 | CCNA_00456 or CCNA_02085 | -
ATP:D-mannose 6-phosphotransferase | H(+) + D-mannopyranose 6-phosphate(2-) + ADP <-> D-mannopyranose + ATP | intracellular | 2.7.1.1, 2.7.1.7 | CCNA_00240 | -
D-mannose-6-phosphate aldose-ketose-isomerase | beta-D-fructofuranose 6-phosphate(2-) <-> D-mannopyranose 6-phosphate(2-) | intracellular | 5.3.1.8 | manA [CCNA_03732] or MetaCyc_CCNA_03732_MONOMER | -
UTP:alpha-D-glucose-1-phosphate uridylyltransferase | H(+) + diphosphate(3-) + UDP-D-glucose(2-) <-> H(+) + UTP (3-) + alpha-D-glucose 1-phosphate(2-) | intracellular | 2.7.7.9 | CCNA_03752 or MetaCyc_CCNA_03752_MONOMER | -
alpha-D-Glucose 1-phosphate 1,6-phosphomutase | alpha-D-glucose 6-phosphate(2-) <-> alpha-D-glucose 1-phosphate(2-) | intracellular | 5.4.2.10, 5.4.2.2, 5.4.2.5, 5.4.2.6, 5.4.2.8 | CCNA_00083 or CCNA_02347 or MetaCyc_CCNA_00083_MONOMER | -
GTP:alpha-D-glucose-1-phosphate guanylyltransferase | H(+) + GTP + alpha-D-glucose 1-phosphate(2-) <-> diphosphate(3-) + GDP-D-glucose | intracellular | 2.7.7.34 | - | -
UTP:N-acetyl-alpha-D-glucosamine-1-phosphate uridylyltransferase | H(+) + diphosphate(3-) + UDP-N-acetyl-alpha-D-glucosamine(2-) <-> H(+) + UTP (3-) + N-acetyl-alpha-D-glucosamine 1-phosphate(2-) | intracellular | 2.7.7.23 | CCNA_02389 or MetaCyc_CCNA_02389_MONOMER | -
Acetyl-CoA:D-glucosamine-1-phosphate N-acetyltransferase | H(+) + CoA + N-acetyl-alpha-D-glucosamine 1-phosphate(2-) <-> acetyl-CoA(4-) + alpha-D-glucosamine 1-phosphate(1-) | intracellular | 2.3.1.157 | CCNA_02389 or MetaCyc_CCNA_02389_MONOMER | -
acetyl-CoA:D-glucosamine-6-phosphate N-acetyltransferase | H(+) + CoA + N-acetyl-D-glucosamine 6-phosphate <-> acetyl-CoA(4-) + 2-ammonio-2-deoxy-D-glucopyranose 6-phosphate(1-) | intracellular | 2.3.1.4 | CCNA_00452 or CCNA_00568 | -
acetyl-CoA:UDP-4-amino-4,6-dideoxy-N-acetyl-beta-L-altrosamine 4-N-acetyltransferase | H(+) + CoA + UDP-2,4-diacetamido-2,4,6-trideoxy-beta-L-altrose <-> acetyl-CoA(4-) + UDP-4-amino-4,6-dideoxy-N-acetyl-beta-L-altrosamine | intracellular | 2.3.1.202 | - | -
UDP-4-amino-4,6-dideoxy-N-acetyl-beta-L-altrosamine:2-oxoglutarate aminotransferase | 2-oxoglutarate + UDP-4-amino-4,6-dideoxy-N-acetyl-beta-L-altrosamine <-> UDP-2-acetamido-2,6-dideoxy-beta-L-arabino-hex-4-ulose + L-glutamate | intracellular | 2.6.1.92 | - | -
UDP-N-acetylglucosamine hydro-lyase (inverting; UDP-2-acetamido-2,6-dideoxy-beta-L-arabino-hexos-4-ulose-forming) | UDP-N-acetyl-alpha-D-glucosamine(2-) <-> UDP-2-acetamido-2,6-dideoxy-beta-L-arabino-hex-4-ulose + H2O | intracellular | 4.2.1.115 | MetaCyc_CCNA_00233_MONOMER | -
L-glutamine:D-fructose-6-phosphate isomerase (deaminating) | L-glutamine zwitterion + beta-D-fructofuranose 6-phosphate(2-) <-> 2-ammonio-2-deoxy-D-glucopyranose 6-phosphate(1-) + L-glutamate | intracellular | 2.6.1.16 | glmS [CCNA_00117] or CCNA_00453 or CCNA_00569 or CCNA_03594 or MetaCyc_CCNA_00117_MONOMER | -
N-Acetyl-D-glucosamine-6-phosphate amidohydrolase | H2O + N-acetyl-D-glucosamine 6-phosphate <-> acetate + 2-ammonio-2-deoxy-D-glucopyranose 6-phosphate(1-) | intracellular | 3.5.1.25 | CCNA_00452 or CCNA_00568 or MetaCyc_CCNA_00452_MONOMER or MetaCyc_CCNA_00568_MONOMER | -
D-Glucosamine 1-phosphate 1,6-phosphomutase | alpha-D-glucosamine 1-phosphate(1-) <-> 2-ammonio-2-deoxy-D-glucopyranose 6-phosphate(1-) | intracellular | 5.4.2.10, 5.4.2.2 | glmM [CCNA_00116] or MetaCyc_CCNA_00116_MONOMER | -
D-glucosamine-6-phosphate aminohydrolase (ketol isomerizing) | H2O + 2-ammonio-2-deoxy-D-glucopyranose 6-phosphate(1-) <-> NH4(+) + beta-D-fructofuranose 6-phosphate(2-) | intracellular | 3.5.99.6 | CCNA_03594 or glmS [CCNA_00117] or CCNA_00453 or CCNA_00569 or MetaCyc_CCNA_00453_MONOMER or MetaCyc_CCNA_00569_MONOMER | -
alpha-D-Glucose 6-phosphate ketol-isomerase | beta-D-fructofuranose 6-phosphate(2-) <-> alpha-D-glucose 6-phosphate(2-) | intracellular | 5.3.1.9 | CCNA_00222 or MetaCyc_CCNA_00222_MONOMER | -
ATP:alpha-D-glucose 6-phosphotransferase | H(+) + alpha-D-glucose 6-phosphate(2-) + ADP <-> ATP + alpha-D-glucose | intracellular | 2.7.1.1, 2.7.1.2 | glk [CCNA_02133] or CCNA_03269 | -
Polyphosphate:D-glucose 6-phosphotransferase | an oligophosphate + alpha-D-glucose <-> an oligophosphate + alpha-D-glucose 6-phosphate(2-) | intracellular | 2.7.1.63 | glk [CCNA_02133] or CCNA_03269 | -
ATP:D-fructose 6-phosphotransferase | H(+) + ADP + beta-D-fructofuranose 6-phosphate(2-) <-> beta-D-fructofuranose + ATP | intracellular | 2.7.1.1, 2.7.1.4 | CCNA_01192 or CCNA_02549 or MetaCyc_CCNA_01192_MONOMER or MetaCyc_CCNA_03849_MONOMER | -
CTP:pseudaminate cytidylyltransferase | H(+) + diphosphate(3-) + CMP-pseudaminate <-> pseudaminate + CTP(3-) | intracellular | 2.7.7.81, 2.7.7.- | - | -
phosphoenolpyruvate:2,4-bis(acetylamino)-2,4,6-trideoxy-beta-L-altropyranose transferase (phosphate-hydrolysing, 2,7-acetylamino-transfering, 2-carboxy-2-oxoethyl-forming) | H2O + 2,4-diacetamido-2,4,6-trideoxy-beta-L-altrose + phosphoenolpyruvate <-> pseudaminate + phosphate | intracellular | 2.5.1.97 | - | -
UDP-glucose:alpha-D-galactose-1-phosphate uridylyltransferase | alpha-D-galactose 1-phosphate(2-) + UDP-D-glucose(2-) <-> alpha-D-glucose 1-phosphate(2-) + UDP-alpha-D-galactose | intracellular | 2.7.7.12 | - | -
UDP-glucose 4-epimerase | UDP-D-glucose(2-) <-> UDP-alpha-D-galactose | intracellular | 5.1.3.2 | CCNA_00090 or CCNA_02466 or MetaCyc_CCNA_00090_MONOMER or MetaCyc_CCNA_02466_MONOMER | -
Phosphoenolpyruvate:UDP-N-acetyl-D-glucosamine 1-carboxyvinyl-transferase | UDP-N-acetyl-alpha-D-glucosamine(2-) + phosphoenolpyruvate <-> UDP-N-acetyl-3-O-(1-carboxylatovinyl)-alpha-D-glucosamine + phosphate | intracellular | 2.5.1.7 | CCNA_02435 or MetaCyc_CCNA_02435_MONOMER | -
phosphoenolpyruvate:N-acetyl-D-mannosamine-6-phosphate C-(1-carboxyvinyl)transferase (phosphate-hydrolysing, 2-carboxy-2-oxoethyl-forming) | N-acetyl-D-mannosamine-6-phosphate + H2O + phosphoenolpyruvate <-> N-acetylneuraminate-9-phosphate + phosphate | intracellular | 2.5.1.56, 2.5.1.57 | CCNA_02961 | -
UDP-2,4-bis(acetamido)-2,4,6-trideoxy-beta-L-altropyranose hydrolase | H2O + UDP-2,4-diacetamido-2,4,6-trideoxy-beta-L-altrose <-> H(+) + UDP + 2,4-diacetamido-2,4,6-trideoxy-beta-L-altrose | intracellular | 3.6.1.57 | - | -
UDP-N-acetyl-D-glucosamine 2-epimerase | UDP-N-acetyl-alpha-D-glucosamine(2-) <-> UDP-N-acetyl-alpha-D-mannosamine | intracellular | 5.1.3.14 | - | -
UDP-N-acetyl-D-glucosamine 2-epimerase | H2O + UDP-N-acetyl-alpha-D-glucosamine(2-) <-> H(+) + UDP + N-acetyl-alpha-D-mannosamine | intracellular | 3.2.1.-, 3.2.1.183, 5.1.3.14 | - | -
phosphoenolpyruvate:N-acetyl-D-mannosamine C-(1-carboxyvinyl)transferase (phosphate-hydrolysing, 2-carboxy-2-oxoethyl-forming) | H2O + N-acetyl-alpha-D-mannosamine + phosphoenolpyruvate <-> N-acetylneuraminate + phosphate | intracellular | 2.5.1.56, 4.1.3.19 | CCNA_02961 | -
D-xylose xylohydrolase | H2O + 1,4-beta-D-Xylan <-> D-xylose + 1,4-beta-D-Xylan | intracellular | 3.2.1.37 | CCNA_01040 or xynB2 [CCNA_02442] or CCNA_02893 | -
alpha-L-arabinan arabinofuranohydrolase | H2O + Arabinan <-> L-arabinopyranose + Arabinan | intracellular | 3.2.1.55 | abfA [CCNA_01489] or CCNA_02893 | -

Genes: CCNA_00222, MetaCyc_CCNA_00222_MONOMER, CCNA_00083, CCNA_02347, MetaCyc_CCNA_00083_MONOMER, glk, CCNA_03269, CCNA_03752, MetaCyc_CCNA_03752_MONOMER, CCNA_02464, CCNA_02465, MetaCyc_CCNA_02464_MONOMER, MetaCyc_CCNA_02465_MONOMER, CCNA_00240, CCNA_01192, CCNA_02549, MetaCyc_CCNA_01192_MONOMER, MetaCyc_CCNA_03849_MONOMER, manA, MetaCyc_CCNA_03732_MONOMER, MetaCyc_CCNA_02347_MONOMER, fcl, MetaCyc_CCNA_00471_MONOMER, CCNA_00472, CCNA_01062, MetaCyc_CCNA_00472_MONOMER, MetaCyc_CCNA_01062_MONOMER, CCNA_03733, MetaCyc_CCNA_03650_MONOMER, CCNA_00090, CCNA_02466, MetaCyc_CCNA_00090_MONOMER, MetaCyc_CCNA_02466_MONOMER, glmS, CCNA_00453, CCNA_00569, CCNA_03594, MetaCyc_CCNA_00117_MONOMER, CCNA_01040, xynB2, CCNA_02893, CCNA_02463, CCNA_02389, MetaCyc_CCNA_02389_MONOMER, CCNA_00452, CCNA_00568, MetaCyc_CCNA_00452_MONOMER, MetaCyc_CCNA_00568_MONOMER, glmM, MetaCyc_CCNA_00116_MONOMER, MetaCyc_CCNA_00453_MONOMER, MetaCyc_CCNA_00569_MONOMER, CCNA_02435, MetaCyc_CCNA_02435_MONOMER, CCNA_02628, MetaCyc_CCNA_02628_MONOMER, CCNA_02961, CCNA_00456, CCNA_02085, CCNA_00458, CCNA_00572, abfA, MetaCyc_CCNA_03733_MONOMER, MetaCyc_CCNA_00233_MONOMER

Subsystem: Amino sugar and nucleotide sugar metabolism